Phenylalanine metabolism in an organism or community that the file does not name
Subsystem of SRR9219993.asm1 (Gibbons-Lab/2021_microbiome_course_data), a genome-scale metabolic model of an organism or community that the file does not name. It holds 4 reactions and 4 genes.
The model file names no subsystems; reactions are grouped by the subsystem or pathway that their identifiers have in BiGG, VMH, KEGG or MetaCyc, so a group may be only a fragment of its pathway.

- Flavin adenine dinucleotide oxidized + H2O + D-phenylalanine + 2 H+ => Flavin adenine dinucleotide reduced + Ammonium + Phenylpyruvate in the cytosol. D Amino acid dehydrogenase  phe D, encoded by k141_91_7.
- O2 + Phenylpyruvate => 2-Hydroxyphenylacetate + CO2 in the cytosol. Phenylpyruvate:oxygen oxidoreductase (hydroxylating,decarboxylating) (EC 1.13.11.27), encoded by k141_1107_19 or k141_532_73.
- H+ + L-Phenylalanine => CO2 + Phenethylamine in the cytosol. L-Phenylalanine carboxy-lyase (EC 4.1.1.28, 4.1.1.53), encoded by k141_2804_2.
- H2O + O2 + Phenethylamine => Hydrogen peroxide + Ammonium + Phenylacetaldehyde in the cytosol. Phenethylamine oxidase (EC 1.4.3.21, 1.4.3.22, 1.4.3.4, 1.4.3.6), no gene assigned.